SRR9205717.asm1 (Gibbons-Lab/2021_microbiome_course_data): Aromatic Compound degradation
Organism: an organism or community that the file does not name
6 reactions and 3 genes.
The model file names no subsystems; reactions are grouped by the subsystem or pathway that their identifiers have in BiGG, VMH, KEGG or MetaCyc, so a group may be only a fragment of its pathway.

1. Benzoate CoA ligase, EC 6.2.1.25
   ATP + Benzoate + CoA + 4 H+ → AMP + Benzoyl-CoA + Diphosphate  (cytosol)
   Genes: k141_65_407

2. Benzoylsuccinyl-CoA thiolase
   CoA + 4 H+ + O-Succinylbenzoyl-CoA ⇌ Benzoyl-CoA + Succinyl-CoA  (cytosol)

3. Succinyl:benzoate CoA transferase
   Benzoate + 4 H+ + Succinyl-CoA ⇌ Benzoyl-CoA + Succinate  (cytosol)
   Genes: k141_119_93

4. Succinyl:4-hydroxybenzoate CoA transferase
   4-Hydroxybenzoate + Succinyl-CoA ⇌ 4 hydroxybenoyl CoA + Succinate  (cytosol)
   Genes: k141_119_93

5. 4-hydroxybenzoate--coenzyme A ligase, EC 6.2.1.27
   4-Hydroxybenzoate + ATP + CoA → 4 hydroxybenoyl CoA + AMP + Diphosphate  (cytosol)
   Genes: k141_65_407

6. 2-[hydroxy(phenyl)methyl]-succinyl-CoA dehydrogenase
   (Hydroxymethylphenyl)succinyl-CoA + NAD+ ⇌ H+ + NADH + O-Succinylbenzoyl-CoA  (cytosol)
   Genes: k141_119_132